A KEGG organism pathway
Organism: Methylocella silvestris (Prokaryotes > Bacteria > Alphaproteobacteria > Methylocella) (part 1 of 3)
The steps and any description are KEGG's general ones. This genome's genes are matched to them by orthology.

[Reaction sequence 1]
(1) Pyruvate <=> (S)-2-Acetolactate. (S)-2-Acetolactate + CO2 <=> 2 Pyruvate (R00226, EC 2.2.1.6). Catalysed by acetolactate synthase I/II/III large subunit: Msil_3009; acetolactate synthase I/III small subunit: Msil_3010.
(2) (S)-2-Acetolactate <=> 3-Hydroxy-3-methyl-2-oxobutanoic acid (R05071, EC 1.1.1.86). Catalysed by ketol-acid reductoisomerase: Msil_3011.
(3) 3-Hydroxy-3-methyl-2-oxobutanoic acid <=> (R)-2,3-Dihydroxy-3-methylbutanoate. (R)-2,3-Dihydroxy-3-methylbutanoate + NADP+ <=> 3-Hydroxy-3-methyl-2-oxobutanoic acid + NADPH + H+ (R04440, EC 1.1.1.86). Catalysed by ketol-acid reductoisomerase: Msil_3011.
* Alternative to steps 2-3: (S)-2-Acetolactate => (R)-2,3-Dihydroxy-3-methylbutanoate. (R)-2,3-Dihydroxy-3-methylbutanoate + NADP+ <=> (S)-2-Acetolactate + NADPH + H+ (R04439, EC 1.1.1.86). Catalysed by ketol-acid reductoisomerase: Msil_3011.
(4) (R)-2,3-Dihydroxy-3-methylbutanoate <=> 3-Methyl-2-oxobutanoic acid. (R)-2,3-Dihydroxy-3-methylbutanoate <=> 3-Methyl-2-oxobutanoic acid + H2O (R04441, EC 4.2.1.9). Catalysed by dihydroxy-acid dehydratase: Msil_3234.
(5) 3-Methyl-2-oxobutanoic acid <=> L-Valine. L-Valine + 2-Oxoglutarate <=> 3-Methyl-2-oxobutanoic acid + L-Glutamate (R01214, EC 2.6.1.42). Catalysed by branched-chain amino acid aminotransferase: Msil_2509, Msil_2972.
(6) New starting compound: 2-Oxobutanoate <=> (S)-2-Aceto-2-hydroxybutanoate. Pyruvate + 2-Oxobutanoate <=> (S)-2-Aceto-2-hydroxybutanoate + CO2 (R08648, EC 2.2.1.6). Catalysed by acetolactate synthase I/II/III large subunit: Msil_3009; acetolactate synthase I/III small subunit: Msil_3010.
(7) (S)-2-Aceto-2-hydroxybutanoate <=> (R)-3-Hydroxy-3-methyl-2-oxopentanoate (R05069, EC 1.1.1.86). Catalysed by ketol-acid reductoisomerase: Msil_3011.
(8) (R)-3-Hydroxy-3-methyl-2-oxopentanoate <=> (R)-2,3-Dihydroxy-3-methylpentanoate. (R)-2,3-Dihydroxy-3-methylpentanoate + NADP+ <=> (R)-3-Hydroxy-3-methyl-2-oxopentanoate + NADPH + H+ (R05068, EC 1.1.1.86). Catalysed by ketol-acid reductoisomerase: Msil_3011.
(9) (R)-2,3-Dihydroxy-3-methylpentanoate <=> (S)-3-Methyl-2-oxopentanoic acid. (R)-2,3-Dihydroxy-3-methylpentanoate <=> (S)-3-Methyl-2-oxopentanoic acid + H2O (R05070, EC 4.2.1.9). Catalysed by dihydroxy-acid dehydratase: Msil_3234.
(10) (S)-3-Methyl-2-oxopentanoic acid <=> L-Isoleucine. L-Isoleucine + 2-Oxoglutarate <=> (S)-3-Methyl-2-oxopentanoic acid + L-Glutamate (R02199, EC 2.6.1.42). Catalysed by branched-chain amino acid aminotransferase: Msil_2509, Msil_2972.

[Reaction sequence 2]
(1) 5-Phospho-alpha-D-ribose 1-diphosphate <=> 1-(5-Phospho-D-ribosyl)-ATP. 1-(5-Phospho-D-ribosyl)-ATP + Diphosphate <=> ATP + 5-Phospho-alpha-D-ribose 1-diphosphate (R01071, EC 2.4.2.17). Catalysed by ATP phosphoribosyltransferase: Msil_0803; ATP phosphoribosyltransferase regulatory subunit: Msil_0804.
(2) 1-(5-Phospho-D-ribosyl)-ATP <=> Phosphoribosyl-AMP. 1-(5-Phospho-D-ribosyl)-ATP + H2O <=> Phosphoribosyl-AMP + Diphosphate (R04035, EC 3.6.1.31). Catalysed by phosphoribosyl-ATP pyrophosphohydrolase: Msil_2548.
(3) Phosphoribosyl-AMP <=> 5-(5-Phospho-D-ribosylaminoformimino)-1-(5-phosphoribosyl)-imidazole-4-carboxamide. Phosphoribosyl-AMP + H2O <=> 5-(5-Phospho-D-ribosylaminoformimino)-1-(5-phosphoribosyl)-imidazole-4-carboxamide (R04037, EC 3.5.4.19). Catalysed by phosphoribosyl-AMP cyclohydrolase: Msil_0355.
(4) 5-(5-Phospho-D-ribosylaminoformimino)-1-(5-phosphoribosyl)-imidazole-4-carboxamide <=> N-(5'-Phospho-D-1'-ribulosylformimino)-5-amino-1-(5''-phospho-D-ribosyl)-4-imidazolecarboxamide (R04640, EC 5.3.1.16). Catalysed by phosphoribosylformimino-5-aminoimidazole carboxamide ribotide isomerase: Msil_2391, Msil_2551.
(5) N-(5'-Phospho-D-1'-ribulosylformimino)-5-amino-1-(5''-phospho-D-ribosyl)-4-imidazolecarboxamide <=> D-erythro-1-(Imidazol-4-yl)glycerol 3-phosphate. N-(5'-Phospho-D-1'-ribulosylformimino)-5-amino-1-(5''-phospho-D-ribosyl)-4-imidazolecarboxamide + L-Glutamine <=> D-erythro-1-(Imidazol-4-yl)glycerol 3-phosphate + 1-(5'-Phosphoribosyl)-5-amino-4-imidazolecarboxamide + L-Glutamate (R04558, EC 4.3.2.10). Catalysed by imidazole glycerol-phosphate synthase subunit HisF: Msil_2549; imidazole glycerol-phosphate synthase subunit HisH: Msil_2552.
(6) D-erythro-1-(Imidazol-4-yl)glycerol 3-phosphate <=> 3-(Imidazol-4-yl)-2-oxopropyl phosphate. D-erythro-1-(Imidazol-4-yl)glycerol 3-phosphate <=> 3-(Imidazol-4-yl)-2-oxopropyl phosphate + H2O (R03457, EC 4.2.1.19). Catalysed by imidazoleglycerol-phosphate dehydratase: Msil_2554.
(7) 3-(Imidazol-4-yl)-2-oxopropyl phosphate <=> L-Histidinol phosphate. L-Histidinol phosphate + 2-Oxoglutarate <=> 3-(Imidazol-4-yl)-2-oxopropyl phosphate + L-Glutamate (R03243, EC 2.6.1.9). Catalysed by histidinol-phosphate aminotransferase: Msil_1208.
(8) L-Histidinol phosphate <=> L-Histidinol. L-Histidinol phosphate + H2O <=> L-Histidinol + Orthophosphate (R03013, EC 3.1.3.15). Catalysed by histidinol-phosphatase: Msil_3252.
(9) L-Histidinol <=> L-Histidinal. L-Histidinol + NAD+ <=> L-Histidinal + NADH + H+ (R03012, EC 1.1.1.23). Catalysed by histidinol dehydrogenase: Msil_3070.
(10) L-Histidinal <=> L-Histidine. L-Histidinal + H2O + NAD+ <=> L-Histidine + NADH + H+ (R01163, EC 1.1.1.23). Catalysed by histidinol dehydrogenase: Msil_3070.

[Reaction sequence 3]
(1) Phosphoenolpyruvate + D-Erythrose 4-phosphate <=> 2-Dehydro-3-deoxy-D-arabino-heptonate 7-phosphate. Phosphoenolpyruvate + D-Erythrose 4-phosphate + H2O <=> 2-Dehydro-3-deoxy-D-arabino-heptonate 7-phosphate + Orthophosphate (R01826, EC 2.5.1.54). Catalysed by 3-deoxy-7-phosphoheptulonate synthase: Msil_0124.
(2) 2-Dehydro-3-deoxy-D-arabino-heptonate 7-phosphate <=> 3-Dehydroquinate. 2-Dehydro-3-deoxy-D-arabino-heptonate 7-phosphate <=> 3-Dehydroquinate + Orthophosphate (R03083, EC 4.2.3.4). Catalysed by shikimate kinase / 3-dehydroquinate synthase: Msil_2318.
(3) 3-Dehydroquinate <=> 3-Dehydroshikimate. 3-Dehydroquinate <=> 3-Dehydroshikimate + H2O (R03084, EC 4.2.1.10). Catalysed by 3-dehydroquinate dehydratase II: Msil_3860.
(4) 3-Dehydroshikimate <=> Shikimate. Shikimate + NADP+ <=> 3-Dehydroshikimate + NADPH + H+ (R02413, EC 1.1.1.25). Catalysed by shikimate dehydrogenase: Msil_2537.
(5) Shikimate <=> Shikimate 3-phosphate. ATP + Shikimate <=> ADP + Shikimate 3-phosphate (R02412, EC 2.7.1.71). Catalysed by shikimate kinase / 3-dehydroquinate synthase: Msil_2318.
(6) Shikimate 3-phosphate <=> 5-O-(1-Carboxyvinyl)-3-phosphoshikimate. Phosphoenolpyruvate + Shikimate 3-phosphate <=> Orthophosphate + 5-O-(1-Carboxyvinyl)-3-phosphoshikimate (R03460, EC 2.5.1.19). Catalysed by 3-phosphoshikimate 1-carboxyvinyltransferase: Msil_0615.
(7) 5-O-(1-Carboxyvinyl)-3-phosphoshikimate <=> Chorismate. 5-O-(1-Carboxyvinyl)-3-phosphoshikimate <=> Chorismate + Orthophosphate (R01714, EC 4.2.3.5). Catalysed by chorismate synthase: Msil_0846.

[Reaction sequence 4]
(1) Chorismate <=> Anthranilate. Chorismate + Ammonia <=> Anthranilate + Pyruvate + H2O (R00985, EC 4.1.3.27). Catalysed by anthranilate synthase component I: Msil_0506; anthranilate synthase component II: Msil_0505. Alternatively: Chorismate + L-Glutamine <=> Anthranilate + Pyruvate + L-Glutamate (R00986, EC 4.1.3.27). Catalysed by anthranilate synthase component I: Msil_0506; anthranilate synthase component II: Msil_0505.
(2) Anthranilate <=> N-(5-Phospho-D-ribosyl)anthranilate. N-(5-Phospho-D-ribosyl)anthranilate + Diphosphate <=> Anthranilate + 5-Phospho-alpha-D-ribose 1-diphosphate (R01073, EC 2.4.2.18). Catalysed by anthranilate phosphoribosyltransferase: Msil_0504.
(3) N-(5-Phospho-D-ribosyl)anthranilate <=> 1-(2-Carboxyphenylamino)-1-deoxy-D-ribulose 5-phosphate (R03509, EC 5.3.1.24). Catalysed by phosphoribosylanthranilate isomerase: Msil_0146.
(4) 1-(2-Carboxyphenylamino)-1-deoxy-D-ribulose 5-phosphate <=> Indoleglycerol phosphate. 1-(2-Carboxyphenylamino)-1-deoxy-D-ribulose 5-phosphate <=> Indoleglycerol phosphate + CO2 + H2O (R03508, EC 4.1.1.48). Catalysed by indole-3-glycerol phosphate synthase: Msil_0503, Msil_1153.
(5) Indoleglycerol phosphate <=> L-Tryptophan. L-Serine + Indoleglycerol phosphate <=> L-Tryptophan + D-Glyceraldehyde 3-phosphate + H2O (R02722, EC 4.2.1.20). Catalysed by tryptophan synthase alpha chain: Msil_1402; tryptophan synthase beta chain: Msil_0147.

[Reaction sequence 5]
(1) Acetyl-CoA + Oxaloacetate <=> Citrate. Citrate + CoA <=> Acetyl-CoA + H2O + Oxaloacetate (R00351, EC 2.3.3.1). Catalysed by citrate synthase: Msil_1681.
(2) Citrate <=> cis-Aconitate. Citrate <=> cis-Aconitate + H2O (R01325, EC 4.2.1.3). Catalysed by aconitate hydratase: Msil_3509.
(3) cis-Aconitate <=> Isocitrate. Isocitrate <=> cis-Aconitate + H2O (R01900, EC 4.2.1.3). Catalysed by aconitate hydratase: Msil_3509.
(4) Isocitrate <=> Glyoxylate. Isocitrate <=> Succinate + Glyoxylate (R00479, EC 4.1.3.1). Catalysed by isocitrate/methylisocitrate lyase: Msil_3157.
(5) Acetyl-CoA + Glyoxylate <=> (S)-Malate. (S)-Malate + CoA <=> Acetyl-CoA + H2O + Glyoxylate (R00472, EC 2.3.3.9). Catalysed by malate synthase: Msil_1325.
(6) (S)-Malate <=> Oxaloacetate. (S)-Malate + NAD+ <=> Oxaloacetate + NADH + H+ (R00342, EC 1.1.1.37). Catalysed by malate dehydrogenase: Msil_2501.

[Reaction sequence 6]
(1) L-Aspartate <=> 4-Phospho-L-aspartate. ATP + L-Aspartate <=> ADP + 4-Phospho-L-aspartate (R00480, EC 2.7.2.4). Catalysed by aspartate kinase: Msil_1562.
(2) 4-Phospho-L-aspartate <=> L-Aspartate 4-semialdehyde. L-Aspartate 4-semialdehyde + Orthophosphate + NADP+ <=> 4-Phospho-L-aspartate + NADPH + H+ (R02291, EC 1.2.1.11). Catalysed by aspartate-semialdehyde dehydrogenase: Msil_3514.
(3) L-Aspartate 4-semialdehyde <=> L-Homoserine. L-Homoserine + NAD+ <=> L-Aspartate 4-semialdehyde + NADH + H+ (R01773, EC 1.1.1.3). Catalysed by homoserine dehydrogenase: Msil_2074. Alternatively: L-Homoserine + NADP+ <=> L-Aspartate 4-semialdehyde + NADPH + H+ (R01775, EC 1.1.1.3). Catalysed by homoserine dehydrogenase: Msil_2074.
(4) L-Homoserine <=> O-Phospho-L-homoserine. ATP + L-Homoserine <=> ADP + O-Phospho-L-homoserine (R01771, EC 2.7.1.39). Catalysed by homoserine kinase type II: Msil_1259.
(5) O-Phospho-L-homoserine <=> L-Threonine. O-Phospho-L-homoserine + H2O <=> L-Threonine + Orthophosphate (R01466, EC 4.2.3.1). Catalysed by threonine synthase: Msil_1251.

[Reaction sequence 7 (genes listed for only part of it)]
(1) Geranylgeranyl diphosphate <=> Prephytoene diphosphate. 2 Geranylgeranyl diphosphate <=> Diphosphate + Prephytoene diphosphate (R02065, EC 2.5.1.32). Catalysed by 15-cis-phytoene synthase: Msil_2069, Msil_2858.
(2) Prephytoene diphosphate <=> 15-cis-Phytoene. Prephytoene diphosphate <=> Diphosphate + 15-cis-Phytoene (R04218, EC 2.5.1.32). Catalysed by 15-cis-phytoene synthase: Msil_2069, Msil_2858.
(3) 15-cis-Phytoene <=> 15,9'-dicis-Phytofluene. Reaction R09653. No gene is listed for this step.
(4) 15,9'-dicis-Phytofluene <=> 9,15,9'-tricis-zeta-Carotene. Reaction R09654. No gene is listed for this step.
(5) 9,15,9'-tricis-zeta-Carotene <=> 9,9'-dicis-zeta-Carotene. Reaction R09655. No gene is listed for this step.
(6) 9,9'-dicis-zeta-Carotene <=> 7,9,9'-tricis-Neurosporene. Reaction R09656. No gene is listed for this step.
(7) 7,9,9'-tricis-Neurosporene <=> 7,9,7',9'-tetracis-Lycopene. Reaction R09658. No gene is listed for this step.
(8) 7,9,7',9'-tetracis-Lycopene <=> Lycopene. Reaction R07512. No gene is listed for this step.
(9) From the product of step 2: 15-cis-Phytoene <=> all-trans-Phytofluene. 15-cis-Phytoene + Acceptor <=> all-trans-Phytofluene + Reduced acceptor (R09692, EC 1.3.99.28, 1.3.99.29, 1.3.99.31). Catalysed by phytoene desaturase: Msil_2029.
(10) all-trans-Phytofluene <=> all-trans-zeta-Carotene. all-trans-Phytofluene + Acceptor <=> all-trans-zeta-Carotene + Reduced acceptor (R04787, EC 1.3.99.28, 1.3.99.29, 1.3.99.31). Catalysed by phytoene desaturase: Msil_2029.
(11) all-trans-zeta-Carotene <=> all-trans-Neurosporene. all-trans-zeta-Carotene + Reduced acceptor + Oxygen <=> all-trans-Neurosporene + 2 H2O + Acceptor (R04798, EC 1.3.99.26, 1.3.99.28, 1.3.99.31). Catalysed by phytoene desaturase: Msil_2029.
(12) all-trans-Neurosporene <=> Lycopene. all-trans-Neurosporene + Reduced acceptor + Oxygen <=> Lycopene + Acceptor + 2 H2O (R04800, EC 1.3.99.26, 1.3.99.31). Catalysed by phytoene desaturase: Msil_2029.

[Reaction sequence 8]
(1) Lycopene <=> 1-Hydroxy-1,2-dihydrolycopene. Lycopene + H2O <=> 1-Hydroxy-1,2-dihydrolycopene (R07519, EC 4.2.1.131). Catalysed by carotenoid 1,2-hydratase: Msil_2047.
(2) 1-Hydroxy-1,2-dihydrolycopene <=> 3,4-Dehydrorhodopin. 1-Hydroxy-1,2-dihydrolycopene + Acceptor <=> 3,4-Dehydrorhodopin + Reduced acceptor (R07520, EC 1.3.99.27). Catalysed by 1-hydroxycarotenoid 3,4-desaturase: Msil_2048.
(3) 3,4-Dehydrorhodopin <=> Anhydrorhodovibrin. 3,4-Dehydrorhodopin + S-Adenosyl-L-methionine <=> Anhydrorhodovibrin + S-Adenosyl-L-homocysteine (R07521, EC 2.1.1.210). Catalysed by demethylspheroidene O-methyltransferase: Msil_2050.
(4) Anhydrorhodovibrin <=> Rhodovibrin. Anhydrorhodovibrin + H2O <=> Rhodovibrin (R07522, EC 4.2.1.131). Catalysed by carotenoid 1,2-hydratase: Msil_2047.
(5) Rhodovibrin <=> Hydroxyspirilloxanthin (R07523, EC 1.3.99.27). Catalysed by 1-hydroxycarotenoid 3,4-desaturase: Msil_2048.
(6) Hydroxyspirilloxanthin <=> Spirilloxanthin. Hydroxyspirilloxanthin + S-Adenosyl-L-methionine <=> Spirilloxanthin + S-Adenosyl-L-homocysteine (R07524, EC 2.1.1.210). Catalysed by demethylspheroidene O-methyltransferase: Msil_2050.

[Reaction sequence 9]
(1) L-Valine <=> 3-Methyl-2-oxobutanoic acid. Reaction R01214 (Msil_2509, Msil_2972), as in step 5 of reaction sequence 1.
(2) 3-Methyl-2-oxobutanoic acid <=> 2-Dehydropantoate. 5,10-Methylenetetrahydrofolate + 3-Methyl-2-oxobutanoic acid + H2O <=> Tetrahydrofolate + 2-Dehydropantoate (R01226, EC 2.1.2.11). Catalysed by 3-methyl-2-oxobutanoate hydroxymethyltransferase: Msil_1625.
(3) 2-Dehydropantoate <=> (R)-Pantoate. (R)-Pantoate + NADP+ <=> 2-Dehydropantoate + NADPH + H+ (R02472, EC 1.1.1.169). Catalysed by 2-dehydropantoate 2-reductase: Msil_0107, Msil_2600.
(4) New starting compound: L-Aspartate <=> beta-Alanine. L-Aspartate <=> beta-Alanine + CO2 (R00489, EC 4.1.1.11). Catalysed by aspartate 1-decarboxylase: Msil_1022.
(5) (R)-Pantoate + beta-Alanine <=> Pantothenate. ATP + (R)-Pantoate + beta-Alanine <=> AMP + Diphosphate + Pantothenate (R02473, EC 6.3.2.1). Catalysed by pantoate--beta-alanine ligase: Msil_0084.

[Reaction sequence 10]
(1) 3-Methyl-2-oxobutanoic acid + Acetyl-CoA <=> alpha-Isopropylmalate. alpha-Isopropylmalate + CoA <=> Acetyl-CoA + 3-Methyl-2-oxobutanoic acid + H2O (R01213, EC 2.3.3.13). Catalysed by 2-isopropylmalate synthase: Msil_0137, Msil_0683.
(2) alpha-Isopropylmalate <=> (2R,3S)-3-Isopropylmalate. alpha-Isopropylmalate <=> 2-Isopropylmaleate + H2O (R03968, EC 4.2.1.33). Catalysed by 3-isopropylmalate/(R)-2-methylmalate dehydratase large subunit: Msil_0636; 3-isopropylmalate/(R)-2-methylmalate dehydratase small subunit: Msil_1147. Then: (2R,3S)-3-Isopropylmalate <=> 2-Isopropylmaleate + H2O (R04001, EC 4.2.1.33). Catalysed by 3-isopropylmalate/(R)-2-methylmalate dehydratase large subunit: Msil_0636; 3-isopropylmalate/(R)-2-methylmalate dehydratase small subunit: Msil_1147.
(3) (2R,3S)-3-Isopropylmalate => 4-Methyl-2-oxopentanoate. (2R,3S)-3-Isopropylmalate + NAD+ <=> (2S)-2-Isopropyl-3-oxosuccinate + NADH + H+ (R04426, EC 1.1.1.85). Catalysed by 3-isopropylmalate dehydrogenase: Msil_3510. Then: 4-Methyl-2-oxopentanoate + CO2 <=> (2S)-2-Isopropyl-3-oxosuccinate (R01652). Non-enzymatic.

[Reaction sequence 11]
(1) D-Glucose 1-phosphate <=> dTDP-glucose. dTTP + D-Glucose 1-phosphate <=> Diphosphate + dTDP-glucose (R02328, EC 2.7.7.24). Catalysed by glucose-1-phosphate thymidylyltransferase: Msil_2713.
(2) dTDP-glucose <=> dTDP-4-oxo-6-deoxy-D-glucose. dTDP-glucose <=> dTDP-4-oxo-6-deoxy-D-glucose + H2O (R06513, EC 4.2.1.46). Catalysed by dTDP-glucose 4,6-dehydratase: Msil_2711.
(3) dTDP-4-oxo-6-deoxy-D-glucose <=> dTDP-4-dehydro-beta-L-rhamnose (R06514, EC 5.1.3.13). Catalysed by dTDP-4-dehydrorhamnose 3,5-epimerase: Msil_2710.
(4) dTDP-4-dehydro-beta-L-rhamnose <=> dTDP-L-rhamnose. dTDP-L-rhamnose + NADP+ <=> dTDP-4-dehydro-beta-L-rhamnose + NADPH + H+ (R02777, EC 1.1.1.133). Catalysed by dTDP-4-dehydrorhamnose reductase: Msil_2712.

[Reaction sequence 12]
(1) L-Serine <=> O-Acetyl-L-serine. L-Serine + Acetyl-CoA <=> O-Acetyl-L-serine + CoA (R00586, EC 2.3.1.30). Catalysed by serine O-acetyltransferase: Msil_2419, Msil_3618.
(2) O-Acetyl-L-serine + Hydrogen sulfide <=> L-Cysteine. O-Acetyl-L-serine + Hydrogen sulfide <=> L-Cysteine + Acetate (R00897, EC 2.5.1.47). Catalysed by cysteine synthase: Msil_0178, Msil_0499.

[Reaction sequence 13 (genes listed for only part of it)]
(1) D-Ribulose 1,5-bisphosphate <=> 2-Phosphoglycolate + 3-Phospho-D-glycerate. D-Ribulose 1,5-bisphosphate + Oxygen <=> 3-Phospho-D-glycerate + 2-Phosphoglycolate (R03140, EC 4.1.1.39). Catalysed by ribulose-bisphosphate carboxylase large chain: Msil_1195; ribulose-bisphosphate carboxylase small chain: Msil_1196.
(2) 2-Phosphoglycolate <=> Glycolate. 2-Phosphoglycolate + H2O <=> Glycolate + Orthophosphate (R01334, EC 3.1.3.18). Catalysed by phosphoglycolate phosphatase: Msil_0118, Msil_2100, Msil_3438.
(3) Glycolate + Oxygen <=> Glyoxylate + Hydrogen peroxide (R00475, EC 1.1.3.15). Catalysed by glycolate dehydrogenase FAD-linked subunit: Msil_1695; glycolate dehydrogenase FAD-binding subunit: Msil_2541; glycolate dehydrogenase iron-sulfur subunit: Msil_2540.
(4) Hydrogen peroxide <=> Oxygen. 2 Hydrogen peroxide <=> Oxygen + 2 H2O (R00009, EC 1.11.1.6). Catalysed by catalase: Msil_2091, Msil_2465, Msil_3597.
(5) From the product of step 3: Glyoxylate + L-Glutamate <=> 2-Oxoglutarate + Glycine. Glycine + 2-Oxoglutarate <=> Glyoxylate + L-Glutamate (R00372, EC 2.6.1.44). Catalysed by alanine-glyoxylate transaminase / serine-glyoxylate transaminase / serine-pyruvate transaminase: Msil_1714, Msil_3400.
* Alternative to step 5: Glyoxylate => Glycine. L-Alanine + Glyoxylate <=> Pyruvate + Glycine (R00369, EC 2.6.1.44). Catalysed by alanine-glyoxylate transaminase / serine-glyoxylate transaminase / serine-pyruvate transaminase: Msil_1714, Msil_3400.
(6) Glycine <=> L-Serine. 5,10-Methylenetetrahydrofolate + Glycine + H2O <=> Tetrahydrofolate + L-Serine (R00945, EC 2.1.2.1). Catalysed by glycine hydroxymethyltransferase: Msil_2110.
(7) L-Serine + Glyoxylate <=> Hydroxypyruvate + Glycine (R00588, EC 2.6.1.45). Catalysed by alanine-glyoxylate transaminase / serine-glyoxylate transaminase / serine-pyruvate transaminase: Msil_1714, Msil_3400.
(8) Hydroxypyruvate <=> D-Glycerate. D-Glycerate + NAD+ <=> Hydroxypyruvate + NADH + H+ (R01388, EC 1.1.1.26, 1.1.1.29). Catalysed by glyoxylate reductase: Msil_2485; glycerate dehydrogenase: Msil_1713.
(9) D-Glycerate <=> 3-Phospho-D-glycerate. Reaction R01514. No gene is listed for this step.
(10) From the product of step 7: Glycine <=> Ammonia. Glycine + Tetrahydrofolate + NAD+ <=> 5,10-Methylenetetrahydrofolate + Ammonia + CO2 + NADH + H+ (R01221, EC 1.4.1.27). Catalysed by glycine cleavage system P protein (glycine dehydrogenase) subunit 1: Msil_1215; glycine cleavage system P protein (glycine dehydrogenase) subunit 2: Msil_1214; dihydrolipoyl dehydrogenase: Msil_0522, Msil_2506; glycine cleavage system T protein (aminomethyltransferase): Msil_1217, Msil_3603, Msil_3605; glycine cleavage system H protein: Msil_1216.

[Reaction sequence 14 (genes listed for only part of it)]
(1) GTP <=> 2,5-Diamino-6-(5-phospho-D-ribosylamino)pyrimidin-4(3H)-one. GTP + 4 H2O <=> Formate + 2,5-Diamino-6-(5-phospho-D-ribosylamino)pyrimidin-4(3H)-one + 2 Orthophosphate (R00425, EC 3.5.4.25). Catalysed by 3,4-dihydroxy 2-butanone 4-phosphate synthase / GTP cyclohydrolase II: Msil_0845.
(2) 2,5-Diamino-6-(5-phospho-D-ribosylamino)pyrimidin-4(3H)-one <=> 5-Amino-6-(5'-phosphoribosylamino)uracil. 2,5-Diamino-6-(5-phospho-D-ribosylamino)pyrimidin-4(3H)-one + H2O <=> 5-Amino-6-(5'-phosphoribosylamino)uracil + Ammonia (R03459, EC 3.5.4.26). Catalysed by diaminohydroxyphosphoribosylaminopyrimidine deaminase / 5-amino-6-(5-phosphoribosylamino)uracil reductase: Msil_2108.
(3) 5-Amino-6-(5'-phosphoribosylamino)uracil <=> 5-Amino-6-(5'-phospho-D-ribitylamino)uracil. 5-Amino-6-(5'-phospho-D-ribitylamino)uracil + NADP+ <=> 5-Amino-6-(5'-phosphoribosylamino)uracil + NADPH + H+ (R03458, EC 1.1.1.193). Catalysed by diaminohydroxyphosphoribosylaminopyrimidine deaminase / 5-amino-6-(5-phosphoribosylamino)uracil reductase: Msil_2108.
(4) 5-Amino-6-(5'-phospho-D-ribitylamino)uracil <=> 5-Amino-6-(1-D-ribitylamino)uracil. Reaction R07280. No gene is listed for this step.
(5) New starting compound: D-Ribulose 5-phosphate <=> L-3,4-Dihydroxybutan-2-one 4-phosphate. D-Ribulose 5-phosphate <=> L-3,4-Dihydroxybutan-2-one 4-phosphate + Formate (R07281, EC 4.1.99.12). Catalysed by 3,4-dihydroxy 2-butanone 4-phosphate synthase / GTP cyclohydrolase II: Msil_0845.
(6) 5-Amino-6-(1-D-ribitylamino)uracil + L-3,4-Dihydroxybutan-2-one 4-phosphate <=> 6,7-Dimethyl-8-(D-ribityl)lumazine. 5-Amino-6-(1-D-ribitylamino)uracil + L-3,4-Dihydroxybutan-2-one 4-phosphate <=> 6,7-Dimethyl-8-(D-ribityl)lumazine + 2 H2O + Orthophosphate (R04457, EC 2.5.1.78). Catalysed by 6,7-dimethyl-8-ribityllumazine synthase: Msil_0660.
(7) 6,7-Dimethyl-8-(D-ribityl)lumazine <=> Riboflavin. 2 6,7-Dimethyl-8-(D-ribityl)lumazine <=> Riboflavin + 5-Amino-6-(1-D-ribitylamino)uracil (R00066, EC 2.5.1.9). Catalysed by riboflavin synthase: Msil_2107.
(8) Riboflavin <=> FMN. ATP + Riboflavin <=> ADP + FMN (R00549, EC 2.7.1.26). Catalysed by riboflavin kinase / FMN adenylyltransferase: Msil_0682.
(9) FMN <=> FAD. ATP + FMN <=> Diphosphate + FAD (R00161, EC 2.7.7.2). Catalysed by riboflavin kinase / FMN adenylyltransferase: Msil_0682.

[Reaction sequence 15 (genes listed for only part of it)]
(1) D-Glyceraldehyde 3-phosphate + Pyruvate <=> 1-Deoxy-D-xylulose 5-phosphate. Pyruvate + D-Glyceraldehyde 3-phosphate <=> 1-Deoxy-D-xylulose 5-phosphate + CO2 (R05636, EC 2.2.1.7). Catalysed by 1-deoxy-D-xylulose-5-phosphate synthase: Msil_0717.
(2) 1-Deoxy-D-xylulose 5-phosphate <=> 2-C-Methyl-D-erythritol 4-phosphate. 2-C-Methyl-D-erythritol 4-phosphate + NADP+ <=> 1-Deoxy-D-xylulose 5-phosphate + NADPH + H+ (R05688, EC 1.1.1.267). Catalysed by 1-deoxy-D-xylulose-5-phosphate reductoisomerase: Msil_3835.
(3) 2-C-Methyl-D-erythritol 4-phosphate <=> 4-(Cytidine 5'-diphospho)-2-C-methyl-D-erythritol. 2-C-Methyl-D-erythritol 4-phosphate + CTP <=> 4-(Cytidine 5'-diphospho)-2-C-methyl-D-erythritol + Diphosphate (R05633, EC 2.7.7.60). Catalysed by 2-C-methyl-D-erythritol 4-phosphate cytidylyltransferase / 2-C-methyl-D-erythritol 2,4-cyclodiphosphate synthase: Msil_0526.
(4) 4-(Cytidine 5'-diphospho)-2-C-methyl-D-erythritol <=> 2-Phospho-4-(cytidine 5'-diphospho)-2-C-methyl-D-erythritol. 4-(Cytidine 5'-diphospho)-2-C-methyl-D-erythritol + ATP <=> 2-Phospho-4-(cytidine 5'-diphospho)-2-C-methyl-D-erythritol + ADP (R05634, EC 2.7.1.148). Catalysed by 4-diphosphocytidyl-2-C-methyl-D-erythritol kinase: Msil_1118.
(5) 2-Phospho-4-(cytidine 5'-diphospho)-2-C-methyl-D-erythritol <=> 2-C-Methyl-D-erythritol 2,4-cyclodiphosphate. 2-Phospho-4-(cytidine 5'-diphospho)-2-C-methyl-D-erythritol <=> 2-C-Methyl-D-erythritol 2,4-cyclodiphosphate + CMP (R05637, EC 4.6.1.12). Catalysed by 2-C-methyl-D-erythritol 4-phosphate cytidylyltransferase / 2-C-methyl-D-erythritol 2,4-cyclodiphosphate synthase: Msil_0526.
(6) 2-C-Methyl-D-erythritol 2,4-cyclodiphosphate <=> 1-Hydroxy-2-methyl-2-butenyl 4-diphosphate. 2-C-Methyl-D-erythritol 2,4-cyclodiphosphate + 2 Reduced ferredoxin <=> 1-Hydroxy-2-methyl-2-butenyl 4-diphosphate + H2O + 2 Oxidized ferredoxin (R08689, EC 1.17.7.1). Catalysed by (E)-4-hydroxy-3-methylbut-2-enyl-diphosphate synthase: Msil_0814. Alternatively: 1-Hydroxy-2-methyl-2-butenyl 4-diphosphate + H2O + Oxidized flavodoxin <=> 2-C-Methyl-D-erythritol 2,4-cyclodiphosphate + Reduced flavodoxin (R10859, EC 1.17.7.3). Catalysed by (E)-4-hydroxy-3-methylbut-2-enyl-diphosphate synthase: Msil_0814.
(7) 1-Hydroxy-2-methyl-2-butenyl 4-diphosphate <=> Isopentenyl diphosphate. 1-Hydroxy-2-methyl-2-butenyl 4-diphosphate + 2 Reduced ferredoxin + 2 H+ <=> Isopentenyl diphosphate + 2 Oxidized ferredoxin + H2O (R05884, EC 1.17.7.4). Catalysed by 4-hydroxy-3-methylbut-2-en-1-yl diphosphate reductase: Msil_3225.
(8) Isopentenyl diphosphate <=> Dimethylallyl diphosphate. Reaction R01123. No gene is listed for this step.

[Reaction sequence 16 (genes listed for only part of it)]
(1) L-Aspartate <=> 4-Phospho-L-aspartate. Reaction R00480 (Msil_1562), as in step 1 of reaction sequence 6.
(2) 4-Phospho-L-aspartate <=> L-Aspartate 4-semialdehyde. Reaction R02291 (Msil_3514), as in step 2 of reaction sequence 6.
(3) L-Aspartate 4-semialdehyde <=> (2S,4S)-4-Hydroxy-2,3,4,5-tetrahydrodipicolinate. L-Aspartate 4-semialdehyde + Pyruvate <=> (2S,4S)-4-Hydroxy-2,3,4,5-tetrahydrodipicolinate + H2O (R10147, EC 4.3.3.7). Catalysed by 4-hydroxy-tetrahydrodipicolinate synthase: Msil_0848.
(4) (2S,4S)-4-Hydroxy-2,3,4,5-tetrahydrodipicolinate <=> 2,3,4,5-Tetrahydrodipicolinate. 2,3,4,5-Tetrahydrodipicolinate + NAD+ + H2O <=> (2S,4S)-4-Hydroxy-2,3,4,5-tetrahydrodipicolinate + NADH + H+ (R04198, EC 1.17.1.8). Catalysed by 4-hydroxy-tetrahydrodipicolinate reductase: Msil_2959. Alternatively: 2,3,4,5-Tetrahydrodipicolinate + NADP+ + H2O <=> (2S,4S)-4-Hydroxy-2,3,4,5-tetrahydrodipicolinate + NADPH + H+ (R04199, EC 1.17.1.8). Catalysed by 4-hydroxy-tetrahydrodipicolinate reductase: Msil_2959.
(5) 2,3,4,5-Tetrahydrodipicolinate <=> LL-2,6-Diaminoheptanedioate. Reaction R07613. No gene is listed for this step.
(6) LL-2,6-Diaminoheptanedioate <=> meso-2,6-Diaminoheptanedioate (R02735, EC 5.1.1.7). Catalysed by diaminopimelate epimerase: Msil_1850.
(7) meso-2,6-Diaminoheptanedioate <=> L-Lysine. meso-2,6-Diaminoheptanedioate <=> L-Lysine + CO2 (R00451, EC 4.1.1.20). Catalysed by diaminopimelate decarboxylase: Msil_3816.

[Reaction sequence 17 (genes listed for only part of it)]
(1) L-Glutamate <=> L-Glutamyl-tRNA(Glu). tRNA(Glu) + L-Glutamate + ATP <=> L-Glutamyl-tRNA(Glu) + Diphosphate + AMP (R05578, EC 6.1.1.17). Catalysed by glutamyl-tRNA synthetase: Msil_0131, Msil_1680.
(2) L-Glutamyl-tRNA(Glu) <=> (S)-4-Amino-5-oxopentanoate. Reaction R04109. No gene is listed for this step.
(3) (S)-4-Amino-5-oxopentanoate <=> 5-Aminolevulinate. Reaction R02272. No gene is listed for this step.
(4) 5-Aminolevulinate <=> Porphobilinogen. 2 5-Aminolevulinate <=> Porphobilinogen + 2 H2O (R00036, EC 4.2.1.24). Catalysed by porphobilinogen synthase: Msil_0420.
(5) Porphobilinogen <=> Hydroxymethylbilane. Reaction R00084. No gene is listed for this step.
(6) Hydroxymethylbilane <=> Uroporphyrinogen III. Hydroxymethylbilane <=> Uroporphyrinogen III + H2O (R03165, EC 4.2.1.75). Catalysed by uroporphyrinogen-III synthase: Msil_0006.

The pathway described above: Biosynthesis of secondary metabolites - Methylocella silvestris
KEGG pathway msl01110
Class: Pathway map
